Pentose phosphate pathway in [Clostridium] sp. CAG:568 (metagenomic species pangenome msp_1111)
Subsystem of Gut microbiome atlas model msp_1111, a genome-scale metabolic model of [Clostridium] sp. CAG:568 (metagenomic species pangenome msp_1111). It holds 9 reactions.
The model file names no subsystems; reactions are grouped by the subsystem or pathway that their identifiers have in BiGG, VMH, KEGG or MetaCyc, so a group may be only a fragment of its pathway.

- ATP + D-Ribose → ADP + ribose-5-phosphate in the cytosol. ATP:D-ribose 5-phosphotransferase (EC 2.7.1.15), no gene assigned.
- ATP + ribose-5-phosphate → AMP + PRPP in the cytosol. ATP:D-ribose-5-phosphate pyrophosphotransferase (EC 2.7.6.1), no gene assigned.
- ribose-5-phosphate ⇌ D-Ribulose5-phosphate in the cytosol. D-Ribose-5-phosphate ketol-isomerase (EC 5.3.1.6), no gene assigned.
- D-Ribulose5-phosphate ⇌ D-Xylulose5-phosphate in the cytosol. D-Ribulose-5-phosphate 3-epimerase (EC 5.1.3.1), no gene assigned.
- Ribose 1-phosphate ⇌ ribose-5-phosphate in the cytosol. D-Ribose 1,5-phosphomutase (EC 5.4.2.2, 5.4.2.7), no gene assigned.
- deoxyribose-5-phosphate ⇌ Acetaldehyde + Glyceraldehyde3-phosphate in the cytosol. 2-Deoxy-D-ribose-5-phosphate acetaldehyde-lyase (EC 4.1.2.4), no gene assigned.
- Glyceraldehyde3-phosphate + Sedoheptulose7-phosphate → ribose-5-phosphate + D-Xylulose5-phosphate in the cytosol. Sedoheptulose-7-phosphate:D-glyceraldehyde-3-phosphate (EC 2.2.1.1), no gene assigned.
- H2O + 6-phospho-D-glucono-1-5-lactone → H+ + 6-Phospho-D-gluconate in the cytosol. 6-Phospho-D-glucono-1,5-lactone lactonohydrolase (EC 3.1.1.31), no gene assigned.
- ATP + Glycerate → ADP + 2-Phospho-D-glycerate in the cytosol. glycerate kinase (EC 2.7.1.31), no gene assigned.